Transport, extracellular in an organism or community that the file does not name
Subsystem of SRR9222296.asm1 (Gibbons-Lab/2021_microbiome_course_data), a genome-scale metabolic model of an organism or community that the file does not name. It holds 54 reactions and 43 genes.
The model file names no subsystems; reactions are grouped by the subsystem or pathway that their identifiers have in BiGG, VMH, KEGG or MetaCyc, so a group may be only a fragment of its pathway.

1. L arabinitol transport via passive diffusion
   L Arabinitol [extracellular space] ⇌ L Arabinitol [cytosol]
   MetaNetX MNXR95190

2. Acetaldehyde reversible transport
   Acetaldehyde [extracellular space] ⇌ Acetaldehyde [cytosol]
   Genes: none (spontaneous)
   MetaNetX MNXR95212

3. N-acetyl-D-mannosamine transport via PTS
   N-Acetyl-D-mannosamine [extracellular space] + Phosphoenolpyruvate [cytosol] → N-Acetyl-D-mannosamine 6-phosphate [cytosol] + Pyruvate [cytosol]
   Genes: k79_93_73 or (k79_96_73 and k79_96_74)
   MetaNetX MNXR95275

4. N-acetylneuraminate proton symport
   N-Acetylneuraminate [extracellular space] + H+ [extracellular space] → N-Acetylneuraminate [cytosol] + H+ [cytosol]
   Genes: k79_117_44
   Rhea 28987, 28988; MetaNetX MNXR95291

5. L alanine reversible transport via proton symport
   L-Alanine [extracellular space] + H+ [extracellular space] → L-Alanine [cytosol] + H+ [cytosol]
   Genes: k79_101_52 or k79_89_37
   Rhea 29443, 29444; MetaNetX MNXR95704

6. Alanine-Sodium symporter
   L-Alanine [extracellular space] + Sodium [extracellular space] → L-Alanine [cytosol] + Sodium [cytosol]
   Genes: k79_101_52 or k79_14_40 or k79_82_122 or k79_89_37
   Rhea 29283, 29284; MetaNetX MNXR95692

7. L-asparagine transport in via sodium symport
   L-Asparagine [extracellular space] + Sodium [extracellular space] → L-Asparagine [cytosol] + Sodium [cytosol]
   Genes: k79_14_40 or k79_82_122
   MetaNetX MNXR96057

8. Benzoate transport (diffusion)
   Benzoate [extracellular space] ⇌ Benzoate [cytosol]
   Genes: none (spontaneous)
   Rhea 32811, 32812; MetaNetX MNXR96370

9. CAATPS
   ATP [cytosol] + 2 Calcium [cytosol] + H2O [cytosol] → ADP [cytosol] + 2 Calcium [extracellular space] + H+ [extracellular space] + Phosphate [cytosol]
   Genes: k79_109_76
   MetaNetX MNXR96438

10. CO2 transporter via diffusion
   CO2 [extracellular space] ⇌ CO2 [cytosol]
   Genes: none (spontaneous)
   MetaNetX MNXR96810

11. L cysteine reversible transport via proton symport
   L-Cysteine [extracellular space] + H+ [extracellular space] → L-Cysteine [cytosol] + H+ [cytosol]
   Genes: k79_101_57
   MetaNetX MNXR97027

12. Cytidine transport in via sodium symport
   Cytidine [extracellular space] + Sodium [extracellular space] → Cytidine [cytosol] + Sodium [cytosol]
   Genes: k79_73_162
   MetaNetX MNXR97045

13. Deoxyadenosine transport in via proton symport
   Deoxyadenosine [extracellular space] + H+ [extracellular space] → Deoxyadenosine [cytosol] + H+ [cytosol]
   Genes: k79_73_162
   Rhea 29979, 29980; MetaNetX MNXR97080

14. Deoxycytidine transport in via proton symport
   Deoxycytidine [extracellular space] + H+ [extracellular space] → Deoxycytidine [cytosol] + H+ [cytosol]
   Genes: k79_73_162
   Rhea 29975, 29976; MetaNetX MNXR97209

15. Deoxyguanosine transport in via proton symport
   Deoxyguanosine [extracellular space] + H+ [extracellular space] → Deoxyguanosine [cytosol] + H+ [cytosol]
   Genes: k79_73_162
   MetaNetX MNXR97325

16. Deoxyinosine transport in via proton symport
   Deoxyinosine [extracellular space] + H+ [extracellular space] → Deoxyinosine [cytosol] + H+ [cytosol]
   Genes: k79_73_162
   Rhea 29971, 29972; MetaNetX MNXR97465

17. Deoxyribose transport via ABC system
   ATP [cytosol] + Deoxyribose [extracellular space] + H2O [cytosol] → ADP [cytosol] + Deoxyribose [cytosol] + H+ [cytosol] + Phosphate [cytosol]
   Genes: k79_78_29
   MetaNetX MNXR97782

18. Deoxyuridine transport in via proton symport
   Deoxyuridine [extracellular space] + H+ [extracellular space] → Deoxyuridine [cytosol] + H+ [cytosol]
   Genes: k79_73_162
   Rhea 29967, 29968; MetaNetX MNXR97820

19. Ethanolamine transport via diffusion  extracellular
   Ethanolamine [extracellular space] ⇌ Ethanolamine [cytosol]
   Genes: k79_101_30
   Rhea 32747, 32748; MetaNetX MNXR97974

20. Iron  II  transport
   Fe2+ [extracellular space] → Fe2+ [cytosol]
   Genes: k79_101_62 or k79_28_1 or k79_28_2 or k79_28_3 or k79_52_70 or k79_73_148 or k79_93_79
   Rhea 28486, 28487; MetaNetX MNXR99505

21. Transport of N-Formimidoyl-L-Glutamate
   N-Formimidoyl-L-glutamate [cytosol] ⇌ N-Formimidoyl-L-glutamate [extracellular space]

22. Formate transport via diffusion
   Formate [cytosol] → Formate [extracellular space]
   Genes: k79_82_103
   Rhea 29679, 29680; MetaNetX MNXR99620

23. Fructose transport via PEP:Pyr PTS (f6p generating)
   D-Fructose [extracellular space] + Phosphoenolpyruvate [cytosol] → D-Fructose 6-phosphate [cytosol] + Pyruvate [cytosol]
   Genes: k79_123_30 or k79_29_29 or k79_89_79 or (k79_41_28 and k79_41_29) or (k79_89_78 and k79_89_80) or (k79_89_79 and k79_89_80) or (k79_89_78 and k79_89_79 and k79_89_80)
   MetaNetX MNXR99662

24. Fumarate transport via proton symport (2 H)
   Fumarate [extracellular space] + 2 H+ [extracellular space] → Fumarate [cytosol] + 2 H+ [cytosol]
   Genes: k79_101_57
   Rhea 29331, 29332; MetaNetX MNXR99711

25. Glycoaldehydye reversible transport
   Glycolaldehyde [extracellular space] ⇌ Glycolaldehyde [cytosol]
   MetaNetX MNXR100061

26. Glycolate transport via diffusion
   Glycolate [extracellular space] ⇌ Glycolate [cytosol]
   Rhea 29447, 29448; MetaNetX MNXR100333

27. Glycine reversible transport via proton symport
   Glycine [extracellular space] + H+ [extracellular space] → Glycine [cytosol] + H+ [cytosol]
   Genes: k79_101_52 or k79_89_37
   Rhea 28899, 28900; MetaNetX MNXR100368

28. Glycine transport via sodium symport
   Glycine [extracellular space] + Sodium [extracellular space] → Glycine [cytosol] + Sodium [cytosol]
   Genes: k79_101_52 or k79_14_40 or k79_82_122
   MetaNetX MNXR100351

29. Guanine transport
   Guanine [extracellular space] ⇌ Guanine [cytosol]
   Genes: k79_93_67
   MetaNetX MNXR100465

30. Guanine reversible transport via proton symport
   Guanine [extracellular space] + H+ [extracellular space] → Guanine [cytosol] + H+ [cytosol]
   Genes: k79_37_8
   MetaNetX MNXR100466

31. H2O transport via diffusion
   H2O [extracellular space] ⇌ H2O [cytosol]
   Genes: none (spontaneous)
   Rhea 29667, 29668; MetaNetX MNXR98641

32. Hypoxanthine reversible transport via proton symport
   H+ [extracellular space] + Hypoxanthine [extracellular space] → H+ [cytosol] + Hypoxanthine [cytosol]
   Genes: k79_37_8
   MetaNetX MNXR100748

33. Potassium reversible transport  via proton symport
   H+ [extracellular space] + Potassium [extracellular space] → H+ [cytosol] + Potassium [cytosol]
   Genes: k79_123_56 or (k79_123_56 and k79_65_3) or (k79_65_3 and k79_73_93)
   Rhea 28490, 28491; MetaNetX MNXR100951

34. Maltotetraose transport via ABC system, EC 3.6.3
   ATP [cytosol] + H2O [cytosol] + Maltotetraose [extracellular space] → ADP [cytosol] + H+ [cytosol] + Maltotetraose [cytosol] + Phosphate [cytosol]
   Genes: k79_0_2 and k79_0_3
   MetaNetX MNXR101360

35. Maltose transport in via proton symport
   H+ [extracellular space] + Maltose [extracellular space] → H+ [cytosol] + Maltose [cytosol]
   Genes: k79_117_44
   MetaNetX MNXR101365

36. Malate transport via proton symport (2 H)
   2 H+ [extracellular space] + L-Malate [extracellular space] → 2 H+ [cytosol] + L-Malate [cytosol]
   Genes: k79_101_57
   Rhea 29339, 29340; MetaNetX MNXR101370

37. D mannose transport in via proton symport
   H+ [extracellular space] + D-Mannose [extracellular space] → H+ [cytosol] + D-Mannose [cytosol]
   Genes: k79_117_44
   MetaNetX MNXR101403

38. Sodium proton antiporter  HNA is 11
   H+ [extracellular space] + Sodium [cytosol] → H+ [cytosol] + Sodium [extracellular space]
   Genes: k79_109_84 or k79_118_22 or k79_69_2 or k79_98_32
   Rhea 29419, 29420; MetaNetX MNXR101803

39. Ammonia reversible transport
   Ammonium [extracellular space] ⇌ Ammonium [cytosol]
   Genes: k79_83_24
   Rhea 28747, 28748; MetaNetX MNXR101950

40. NMN permease
   NMN [extracellular space] → NMN [cytosol]
   Genes: k79_112_2
   Rhea 28482, 28483; MetaNetX MNXR101972

41. Nmntp
   H+ [extracellular space] + NMN [extracellular space] → H+ [cytosol] + NMN [cytosol]
   Genes: k79_112_2
   MetaNetX MNXR101973

42. NO transport (diffusion)
   Nitric oxide [extracellular space] ⇌ Nitric oxide [cytosol]
   MetaNetX MNXR101998

43. Octadecenoate  n C181  transport in via uniport
   Octadecenoate (n-C18:1) [extracellular space] ⇌ Octadecenoate (n-C18:1) [cytosol]
   Rhea 33655, 33656; MetaNetX MNXR99110

44. Phenylacetaldehyde transport  extracellular
   Phenylacetaldehyde [cytosol] ⇌ Phenylacetaldehyde [extracellular space]
   MetaNetX MNXR102312

45. Heme transport
   Protoheme [extracellular space] ⇌ Protoheme [cytosol]
   MetaNetX MNXR102625

46. Pyridoxine transport via diffusion
   Pyridoxine [extracellular space] ⇌ Pyridoxine [cytosol]
   Rhea 28470, 28471; MetaNetX MNXR103364

47. Spermidine transport in via proton antiport
   H+ [extracellular space] + Spermidine [cytosol] → H+ [cytosol] + Spermidine [extracellular space]
   Rhea 28735, 28736; MetaNetX MNXR104497

48. Succinate transport via proton symport
   H+ [extracellular space] + Succinate [extracellular space] → H+ [cytosol] + Succinate [cytosol]
   Genes: k79_101_57
   MetaNetX MNXR104622

49. Sucrose transport in via proton symport
   H+ [extracellular space] + Sucrose [extracellular space] → H+ [cytosol] + Sucrose [cytosol]
   Genes: k79_117_44
   MetaNetX MNXR104640

50. Thymidine transport in via sodium symport
   Sodium [extracellular space] + Thymidine [extracellular space] → Sodium [cytosol] + Thymidine [cytosol]
   Genes: k79_73_162
   MetaNetX MNXR104819

51. Thymine reversible transport via facilated diffusion
   Thymine [extracellular space] ⇌ Thymine [cytosol]
   Genes: k79_93_67
   MetaNetX MNXR104853

52. Uracil transport via facilated diffusion
   Uracil [extracellular space] ⇌ Uracil [cytosol]
   Genes: k79_37_24 or k79_93_67
   Rhea 27318, 27319; MetaNetX MNXR105147

53. Uridine transport in via proton symport
   H+ [extracellular space] + Uridine [extracellular space] → H+ [cytosol] + Uridine [cytosol]
   Genes: k79_73_162
   Rhea 29951, 29952; MetaNetX MNXR105166

54. D xylose reversible transport
   D-Xylose [extracellular space] ⇌ D-Xylose [cytosol]
   Genes: k79_100_30 or (k79_89_78 and k79_89_80)
   MetaNetX MNXR105270